# Cardiolipin Biosynthesis CL(i-15:0/18:2(9Z,11Z)/21:0/22:0) (SMP0242398)

Organism: Homo sapiens
Category: Metabolite Pathway / Metabolic

## Summary
Cardiolipin (CL) is an important component of the inner mitochondrial membrane where it constitutes about 20% of the total lipid composition. It is essential for the optimal function of numerous enzymes that are involved in mitochondrial energy metabolism (Wikipedia). Cardiolipin biosynthesis occurs mainly in the mitochondria, but there also exists an alternative synthesis route for CDP-diacylglycerol that takes place in the endoplasmic reticulum. This second route may supplement this pathway. All membrane-localized enzymes are coloured dark green in the image. First, dihydroxyacetone phosphate (or glycerone phosphate) from glycolysis is used by the cytosolic enzyme glycerol-3-phosphate dehydrogenase [NAD(+)] to synthesize sn-glycerol 3-phosphate. Second, the mitochondrial outer membrane enzyme glycerol-3-phosphate acyltransferase esterifies an acyl-group to the sn-1 position of sn-glycerol 3-phosphate to form 1-acyl-sn-glycerol 3-phosphate (lysophosphatidic acid or LPA). Third, the enzyme 1-acyl-sn-glycerol-3-phosphate acyltransferase converts LPA into phosphatidic acid (PA or 1,2-diacyl-sn-glycerol 3-phosphate) by esterifying an acyl-group to the sn-2 position of the glycerol backbone. PA is then transferred to the inner mitochondrial membrane to continue cardiolipin synthesis. Fourth, magnesium-dependent phosphatidate cytidylyltransferase catalyzes the conversion of PA into CDP-diacylglycerol. Fifth, CDP-diacylglycerol--glycerol-3-phosphate 3-phosphatidyltransferase synthesizes phosphatidylglycerophosphate (PGP). Sixth, phosphatidylglycerophosphatase and protein-tyrosine phosphatase dephosphorylates PGP to form phosphatidylglycerol (PG). Last, cardiolipin synthase catalyzes the synthesis of cardiolipin by transferring a phosphatidyl group from a second CDP-diacylglycerol to PG. It requires a divalent metal cation cofactor.

## Proteins
Glycerol-3-phosphate dehydrogenase [NAD(+)], cytoplasmic (GPD1, P21695); 1-Acyl-sn-glycerol-3-phosphate acyltransferase epsilon (AGPAT5, Q9NUQ2); Phosphatidate cytidylyltransferase 2 (CDS2, O95674); CDP-diacylglycerol--glycerol-3-phosphate 3-phosphatidyltransferase, mitochondrial (PGS1, Q32NB8); Phosphatidylglycerophosphatase and protein-tyrosine phosphatase 1 (PTPMT1, Q8WUK0); Cardiolipin synthase (CRLS1, Q9UJA2); Glycerol-3-phosphate acyltransferase

## Genes in the diagram
GPAM

## Metabolites
(9Z,11Z)-Octadecadienoyl-CoA; CDP-DG(i-15:0/18:2(9Z,11Z)); Coenzyme A; Cytidine monophosphate; Cytidine triphosphate; Dihydroxyacetone phosphate; Glycerol 3-phosphate; Hydrogen Ion; Isopentadecanoyl-CoA; LysoPA(i-15:0/0:0); NAD; NADH; PG(16:0/16:0); Phosphate; Pyrophosphate; Water

## Reactions among these elements
1. Dihydroxyacetone phosphate + NADH => Glycerol 3-phosphate + NAD; enzyme: Glycerol-3-phosphate dehydrogenase [NAD(+)], cytoplasmic (GPD1)
2. Isopentadecanoyl-CoA + Glycerol 3-phosphate => Coenzyme A + LysoPA(i-15:0/0:0); enzyme: Glycerol-3-phosphate acyltransferase

## References
PMID 16678169, PMID 21173190, PMID 22409430, PMID 16460752, PMID 24549054, PMID 7772607, PMID 14702039, PMID 17974005